Glyoxylate and dicarboxylate metabolism in Acinetobacter gerneri DSM 14967 = CIP 107464 = MTCC 9824
Subsystem of 1120926.3 (emmamglass/ProbioticsAndWomensHealth), a genome-scale metabolic model of Acinetobacter gerneri DSM 14967 = CIP 107464 = MTCC 9824. It holds 11 reactions and 19 genes.
The model file names no subsystems; reactions are grouped by the subsystem or pathway that their identifiers have in BiGG, VMH, KEGG or MetaCyc, so a group may be only a fragment of its pathway.
Gene identifiers with a prefix, such as awu:BEN71_16040, appear to be sequence matches in KEGG and can belong to other species.

- Hydroxypyruvate ⇌ Tartronate semialdehyde in the cytosol. Hydroxypyruvate Aldose-Ketose-Isomerase (EC 5.3.1.22), encoded by awu:BEN71_16040.
- (R)-3-Hydroxybutanoyl-CoA ⇌ Crotonyl-CoA + H2O in the cytosol. (3R)-3-Hydroxybutanoyl-CoA hydro-lyase (EC 4.2.1.55), encoded by beo:BEH_17055 or psee:FRP1_21170.
- 2 H2O2 → 2 H2O + O2 in the cytosol. CAT (EC 1.11.1.21, 1.11.1.6), encoded by arj:DOM24_13910.
- 10-Formyltetrahydrofolate + H2O ⇌ Formate + H+ + Tetrahydrofolate in the cytosol. Formyltetrahydrofolate Hydrolase (EC 3.5.1.10), encoded by awu:BEN71_03110.
- NAD + Formate → NADH + CO2 in the cytosol. Nad+ Oxidoreductase (EC 1.17.1.9, 1.2.1.2), encoded by meu:ACJ67_12650.
- NAD + Glycine + Tetrahydrofolate ⇌ NADH + CO2 + NH3 + 5-10-Methylenetetrahydrofolate in the cytosol. Aminomethyltransferase (EC 1.4.4.2, 1.8.1.4, 2.1.2.10), encoded by achi:CDG60_15405 or let:O77CONTIG1_04437 or asj:AsACE_CH01509 or awu:BEN71_13150 or aber:BSR55_15470.
- 2-Phosphoglycolate + H2O → Phosphate + Glycolate in the cytosol. Phosphoglycolate Phosphatase, Glyoxysomal (EC 3.1.3.18), encoded by acum:C9E88_000350 or achi:CDG60_02190 or ssal:SPISAL_01740 or agu:AS4_04110.
- Glycolate + NADP ⇌ NADPH + Glyoxalate + H+ in the cytosol. Glyoxylate Reductase (Nadp+) (EC 1.1.1.26, 1.1.1.79), encoded by awu:BEN71_12040.
- NAD + Glycolate ⇌ NADH + Glyoxalate + H+ in the cytosol. Glycolate dehydrogenase (NAD) (EC 1.1.1.26, 1.1.1.29, 1.1.99.14), encoded by awu:BEN71_02565.
- D-threo-Isocitric acid ⇌ Succinate + Glyoxalate in the cytosol. ICL (EC 4.1.3.1), encoded by alc:OTEC02_13840.
- O2 + Glycolate → H2O2 + Glyoxalate in the cytosol. (S)-2-Hydroxy-Acid Oxidase (EC 1.1.3.15), encoded by tep:TepRe1_2358.